Pathway: Nucleotide metabolism - Pseudomonas qingdaonensis
KEGG pathway pqi01232
Organism: Pseudomonas qingdaonensis (Prokaryotes > Bacteria > other Gammaproteobacteria > Pseudomonas)
The steps and any description are KEGG's general ones. This genome's genes are matched to them by orthology.
Only part of this genome's gene assignments is listed here.
Class: Pathway map

Deoxyribonucleotide biosynthesis, ADP/GDP/CDP/UDP => dATP/dGTP/dCTP/dUTP (module M00053, complete in this genome):
1) ADP => dADP. dADP + Thioredoxin disulfide + H2O <=> Thioredoxin + ADP (R02017, EC 1.17.4.1). Catalysed by ribonucleoside-diphosphate reductase alpha chain: KH389_20555; ribonucleoside-diphosphate reductase beta chain: KH389_20560.
2) dADP <=> dATP. ATP + dADP <=> ADP + dATP (R01137, EC 2.7.4.6). Catalysed by nucleoside-diphosphate kinase: ndk (KH389_04690).
3) New starting compound: GDP => dGDP. dGDP + Thioredoxin disulfide + H2O <=> GDP + Thioredoxin (R02019, EC 1.17.4.1). Catalysed by ribonucleoside-diphosphate reductase alpha chain: KH389_20555; ribonucleoside-diphosphate reductase beta chain: KH389_20560.
4) dGDP <=> dGTP. ATP + dGDP <=> ADP + dGTP (R01857, EC 2.7.4.6). Catalysed by nucleoside-diphosphate kinase: ndk.
5) New starting compound: CDP => dCDP. dCDP + Thioredoxin disulfide + H2O <=> Thioredoxin + CDP (R02024, EC 1.17.4.1). Catalysed by ribonucleoside-diphosphate reductase alpha chain: KH389_20555; ribonucleoside-diphosphate reductase beta chain: KH389_20560.
6) dCDP <=> dCTP. ATP + dCDP <=> ADP + dCTP (R02326, EC 2.7.4.6). Catalysed by nucleoside-diphosphate kinase: ndk.
7) New starting compound: UDP <=> dUDP. dUDP + Thioredoxin disulfide + H2O <=> Thioredoxin + UDP (R02018, EC 1.17.4.1). Catalysed by ribonucleoside-diphosphate reductase alpha chain: KH389_20555; ribonucleoside-diphosphate reductase beta chain: KH389_20560.
8) dUDP <=> dUTP. ATP + dUDP <=> ADP + dUTP (R02331, EC 2.7.4.6). Catalysed by nucleoside-diphosphate kinase: ndk.

Pyrimidine deoxyribonucleotide biosynthesis, UDP => dTTP (module M00938, complete in this genome):
1) UDP <=> dUDP. Reaction R02018 (KH389_20555, KH389_20560), as in step 7 of module M00053.
2) dUDP <=> dUTP. Reaction R02331 (ndk), as in step 8 of module M00053.
3) dUTP => dUMP. dUTP + H2O <=> dUMP + Diphosphate (R02100, EC 3.6.1.23). Catalysed by dUTP diphosphatase: dut (KH389_26525).
4) dUMP => dTMP. dUMP + 5,10-Methylenetetrahydrofolate <=> Dihydrofolate + dTMP (R02101, EC 2.1.1.45). Catalysed by thymidylate synthase: KH389_25635.
5) dTMP => dTDP. ATP + dTMP <=> ADP + dTDP (R02094, EC 2.7.4.9). Catalysed by dTMP kinase: KH389_19280.
6) dTDP <=> dTTP. ATP + dTDP <=> ADP + dTTP (R02093, EC 2.7.4.6). Catalysed by nucleoside-diphosphate kinase: ndk.

Guanine ribonucleotide biosynthesis, IMP => GDP,GTP (module M00050, complete in this genome):
1) IMP => Xanthosine 5'-phosphate. IMP + NAD+ + H2O <=> Xanthosine 5'-phosphate + NADH + H+ (R01130, EC 1.1.1.205). Catalysed by IMP dehydrogenase: guaB (KH389_05405).
2) Xanthosine 5'-phosphate => GMP. ATP + Xanthosine 5'-phosphate + Ammonia <=> AMP + Diphosphate + GMP (R01230, EC 6.3.5.2). Catalysed by GMP synthase (glutamine-hydrolysing): guaA (KH389_05410). Alternatively: ATP + Xanthosine 5'-phosphate + L-Glutamine + H2O <=> AMP + Diphosphate + GMP + L-Glutamate (R01231, EC 6.3.5.2). Catalysed by GMP synthase (glutamine-hydrolysing): guaA.
3) GMP <=> GDP. ATP + GMP <=> ADP + GDP (R00332, EC 2.7.4.8). Catalysed by guanylate kinase: gmk (KH389_26570).
4) GDP <=> GTP. ATP + GDP <=> ADP + GTP (R00330, EC 2.7.4.6). Catalysed by nucleoside-diphosphate kinase: ndk.

Pyrimidine ribonucleotide biosynthesis, UMP => UDP/UTP,CDP/CTP (module M00052, complete in this genome):
1) UMP <=> UDP. ATP + UMP <=> ADP + UDP (R00158, EC 2.7.4.22). Catalysed by uridylate kinase: pyrH (KH389_05950).
2) UDP <=> UTP. ATP + UDP <=> ADP + UTP (R00156, EC 2.7.4.6). Catalysed by nucleoside-diphosphate kinase: ndk.
3) UTP => CTP. ATP + UTP + Ammonia <=> ADP + Orthophosphate + CTP (R00571, EC 6.3.4.2). Catalysed by CTP synthase: KH389_06030. Alternatively: ATP + UTP + L-Glutamine + H2O <=> ADP + Orthophosphate + CTP + L-Glutamate (R00573, EC 6.3.4.2). Catalysed by CTP synthase: KH389_06030.
4) CTP <=> CDP. ATP + CDP <=> ADP + CTP (R00570, EC 2.7.4.6). Catalysed by nucleoside-diphosphate kinase: ndk.

Adenine ribonucleotide degradation, AMP => Urate (module M00958, complete in this genome):
1) AMP => IMP. Reaction R00181.
2) IMP => Inosine. IMP + H2O <=> Inosine + Orthophosphate (R01126, EC 3.1.3.5, 3.1.3.-). Catalysed by 5'-nucleotidase: KH389_09605; 5'/3'-nucleotidase: surE (KH389_06080); GMP/IMP 5'-nucleotidase: yrfG (KH389_01195).
3) From the substrate of step 1: AMP => Adenosine. AMP + H2O <=> Adenosine + Orthophosphate (R00183, EC 3.1.3.5). Catalysed by 5'-nucleotidase: KH389_09605; 5'/3'-nucleotidase: surE.
4) Adenosine => Inosine. Adenosine + H2O <=> Inosine + Ammonia (R01560, EC 3.5.4.4). Catalysed by purine-nucleoside/S-methyl-5'-thioadenosine phosphorylase / adenosine deaminase: pgeF (KH389_22820).
5) Inosine <=> Hypoxanthine. Inosine + Orthophosphate <=> Hypoxanthine + alpha-D-Ribose 1-phosphate (R01863, EC 2.4.2.1). Catalysed by purine-nucleoside/S-methyl-5'-thioadenosine phosphorylase / adenosine deaminase: pgeF; purine/pyrimidine-nucleoside phosphorylase: KH389_09030.
6) Hypoxanthine => Xanthine. Hypoxanthine + NAD+ + H2O <=> Xanthine + NADH + H+ (R01768, EC 1.17.1.4). Catalysed by xanthine dehydrogenase small subunit: xdhA (KH389_08835); xanthine dehydrogenase large subunit: xdhB (KH389_08830).
7) Xanthine => Urate. Xanthine + NAD+ + H2O <=> Urate + NADH + H+ (R02103, EC 1.17.1.4). Catalysed by xanthine dehydrogenase small subunit: xdhA; xanthine dehydrogenase large subunit: xdhB.

Adenine ribonucleotide biosynthesis, IMP => ADP,ATP (module M00049, complete in this genome):
1) IMP => N6-(1,2-Dicarboxyethyl)-AMP. GTP + IMP + L-Aspartate <=> GDP + Orthophosphate + N6-(1,2-Dicarboxyethyl)-AMP (R01135, EC 6.3.4.4). Catalysed by adenylosuccinate synthase: KH389_02465.
2) N6-(1,2-Dicarboxyethyl)-AMP => AMP. N6-(1,2-Dicarboxyethyl)-AMP <=> Fumarate + AMP (R01083, EC 4.3.2.2). Catalysed by adenylosuccinate lyase: purB (KH389_16485).
3) AMP <=> ADP. ATP + AMP <=> 2 ADP (R00127, EC 2.7.4.3). Catalysed by adenylate kinase: adk (KH389_05790).
4) ADP <=> ATP. ATP + NDP <=> ADP + Nucleoside triphosphate (R00331, EC 2.7.4.6). Catalysed by nucleoside-diphosphate kinase: ndk.

Guanine ribonucleotide degradation, GMP => Urate (module M00959, complete in this genome):
1) GMP => Guanosine. GMP + H2O <=> Guanosine + Orthophosphate (R01227, EC 3.1.3.5, 3.1.3.-). Catalysed by 5'-nucleotidase: KH389_09605; 5'/3'-nucleotidase: surE; GMP/IMP 5'-nucleotidase: yrfG.
2) Guanosine <=> Guanine. Guanosine + Orthophosphate <=> Guanine + alpha-D-Ribose 1-phosphate (R02147, EC 2.4.2.1). Catalysed by purine-nucleoside/S-methyl-5'-thioadenosine phosphorylase / adenosine deaminase: pgeF; purine/pyrimidine-nucleoside phosphorylase: KH389_09030.
3) Guanine => Xanthine. Guanine + H2O <=> Xanthine + Ammonia (R01676, EC 3.5.4.3). Catalysed by guanine deaminase: guaD (KH389_08820).
4) Xanthine => Urate. Reaction R02103 (xdhA, xdhB), as in step 7 of module M00958.

Further reactions:
- AMP => Adenine. AMP + H2O <=> Adenine + D-Ribose 5-phosphate (R00182, EC 3.2.2.4). Catalysed by AMP nucleosidase: amn (KH389_23490); pyrimidine/purine-5'-nucleotide nucleosidase: KH389_16770.
- Adenine <=> AMP. AMP + Diphosphate <=> Adenine + 5-Phospho-alpha-D-ribose 1-diphosphate (R00190, EC 2.4.2.7). Catalysed by adenine phosphoribosyltransferase: KH389_08940.
- Adenine => Hypoxanthine. Adenine + H2O <=> Hypoxanthine + Ammonia (R01244, EC 3.5.4.2). Catalysed by adenine deaminase: KH389_03145.
- Hypoxanthine => IMP. IMP + Diphosphate <=> Hypoxanthine + 5-Phospho-alpha-D-ribose 1-diphosphate (R01132, EC 2.4.2.8). Catalysed by hypoxanthine phosphoribosyltransferase: KH389_04025.
- dGTP => Deoxyguanosine. dGTP + H2O <=> Deoxyguanosine + Triphosphate (R01856, EC 3.1.5.1). Catalysed by dGTPase: KH389_18745.
- dGMP => Deoxyguanosine. dGMP + H2O <=> Deoxyguanosine + Orthophosphate (R01968, EC 3.1.3.5). Catalysed by 5'-nucleotidase: KH389_09605; 5'/3'-nucleotidase: surE.
- Guanine => GMP. GMP + Diphosphate <=> Guanine + 5-Phospho-alpha-D-ribose 1-diphosphate (R01229, EC 2.4.2.22, 2.4.2.8). Catalysed by hypoxanthine phosphoribosyltransferase: KH389_04025; xanthine phosphoribosyltransferase: KH389_26410.
- dGMP <=> dGDP. ATP + dGMP <=> ADP + dGDP (R02090, EC 2.7.4.8). Catalysed by guanylate kinase: gmk.
- CMP => Cytosine. CMP + H2O <=> Cytosine + D-Ribose 5-phosphate (R00510, EC 3.2.2.10). Catalysed by pyrimidine/purine-5'-nucleotide nucleosidase: KH389_16770.
- Cytosine => Uracil. Cytosine + H2O <=> Uracil + Ammonia (R00974, EC 3.5.4.1). Catalysed by cytosine/creatinine deaminase: KH389_14125; cytosine/creatinine deaminase: KH389_14685.
- Uracil => UMP. UMP + Diphosphate <=> Uracil + 5-Phospho-alpha-D-ribose 1-diphosphate (R00966, EC 2.4.2.9). Catalysed by uracil phosphoribosyltransferase: upp (KH389_04020); pyrimidine operon attenuation protein / uracil phosphoribosyltransferase: pyrR (KH389_01925).
- UMP => Uridine. UMP + H2O <=> Uridine + Orthophosphate (R00963, EC 3.1.3.5). Catalysed by 5'-nucleotidase: KH389_09605; 5'/3'-nucleotidase: surE.
- UMP => Uracil. UMP + H2O <=> Uracil + D-Ribose 5-phosphate (R12955, EC 3.2.2.10). Catalysed by pyrimidine/purine-5'-nucleotide nucleosidase: KH389_16770.
- Uridine <=> Uracil. Uridine + Orthophosphate <=> Uracil + alpha-D-Ribose 1-phosphate (R01876, EC 2.4.2.2). Catalysed by purine/pyrimidine-nucleoside phosphorylase: KH389_09030.
- CMP => Cytidine. CMP + H2O <=> Cytidine + Orthophosphate (R00511, EC 3.1.3.5). Catalysed by 5'-nucleotidase: KH389_09605; 5'/3'-nucleotidase: surE.
- CMP <=> CDP. ATP + CMP <=> ADP + CDP (R00512, EC 2.7.4.25). Catalysed by CMP/dCMP kinase: cmk (KH389_19860).
- Cytidine <=> Cytosine. Cytidine + Orthophosphate <=> Cytosine + alpha-D-Ribose 1-phosphate (R02296, EC 2.4.2.2). Catalysed by purine/pyrimidine-nucleoside phosphorylase: KH389_09030.
- dUMP => dUDP. ATP + dUMP <=> ADP + dUDP (R02098, EC 2.7.4.9). Catalysed by dTMP kinase: KH389_19280.
- dUMP => Deoxyuridine. dUMP + H2O <=> Deoxyuridine + Orthophosphate (R02102, EC 3.1.3.5). Catalysed by 5'-nucleotidase: KH389_09605; 5'/3'-nucleotidase: surE.
- dCMP => Deoxycytidine. dCMP + H2O <=> Deoxycytidine + Orthophosphate (R01664, EC 3.1.3.5). Catalysed by 5'-nucleotidase: KH389_09605; 5'/3'-nucleotidase: surE.
- dCMP <=> dCDP. ATP + dCMP <=> ADP + dCDP (R01665, EC 2.7.4.25). Catalysed by CMP/dCMP kinase: cmk.
- dCTP => dUTP. dCTP + H2O <=> dUTP + Ammonia (R02325, EC 3.5.4.13). Catalysed by dCTP deaminase: KH389_20890.
- dTMP => Thymidine. dTMP + H2O <=> Thymidine + Orthophosphate (R01569, EC 3.1.3.5). Catalysed by 5'-nucleotidase: KH389_09605; 5'/3'-nucleotidase: surE.
- dTMP => Thymine. dTMP + H2O <=> Thymine + 2-Deoxy-D-ribose 1-phosphate (R12956, EC 3.2.2.10). Catalysed by pyrimidine/purine-5'-nucleotide nucleosidase: KH389_16770.
- Thymidine <=> Thymine. Thymidine + Orthophosphate <=> Thymine + 2-Deoxy-D-ribose 1-phosphate (R01570, EC 2.4.2.2). Catalysed by purine/pyrimidine-nucleoside phosphorylase: KH389_09030.
- dTTP => dTMP. dTTP + H2O <=> dTMP + Diphosphate (R11323, EC 3.6.1.9, 3.6.1.-). Catalysed by nucleoside triphosphate diphosphatase: mazG (KH389_20420); nucleoside triphosphate pyrophosphatase: maf (KH389_04955).
- Adenosine <=> Adenine. Adenosine + Orthophosphate <=> Adenine + alpha-D-Ribose 1-phosphate (R01561, EC 2.4.2.1). Catalysed by purine-nucleoside/S-methyl-5'-thioadenosine phosphorylase / adenosine deaminase: pgeF; purine/pyrimidine-nucleoside phosphorylase: KH389_09030.
- Xanthine => Xanthosine 5'-phosphate. Xanthosine 5'-phosphate + Diphosphate <=> Xanthine + 5-Phospho-alpha-D-ribose 1-diphosphate (R02142, EC 2.4.2.22, 2.4.2.8). Catalysed by hypoxanthine phosphoribosyltransferase: KH389_04025; xanthine phosphoribosyltransferase: KH389_26410.
- Xanthosine 5'-phosphate => Xanthosine. Xanthosine 5'-phosphate + H2O <=> Xanthosine + Orthophosphate (R02719, EC 3.1.3.5). Catalysed by 5'-nucleotidase: KH389_09605; 5'/3'-nucleotidase: surE.
- Xanthosine <=> Xanthine. Xanthosine + Orthophosphate <=> Xanthine + alpha-D-Ribose 1-phosphate (R02297, EC 2.4.2.1). Catalysed by purine/pyrimidine-nucleoside phosphorylase: KH389_09030.
- ATP => AMP. ATP + H2O <=> AMP + Diphosphate (R00087, EC 3.6.1.9). Catalysed by nucleoside triphosphate diphosphatase: mazG.
- GTP => GMP. GTP + H2O <=> GMP + Diphosphate (R00426, EC 3.6.1.9). Catalysed by nucleoside triphosphate diphosphatase: mazG.
- UTP => UMP. UTP + H2O <=> UMP + Diphosphate (R00662, EC 3.6.1.9, 3.6.1.-). Catalysed by nucleoside triphosphate diphosphatase: mazG; nucleoside triphosphate pyrophosphatase: maf.
- CTP => CMP. CTP + H2O <=> CMP + Diphosphate (R00515, EC 3.6.1.9, 3.6.1.-). Catalysed by nucleoside triphosphate diphosphatase: mazG; nucleoside triphosphate pyrophosphatase: maf.
- XTP => Xanthosine 5'-phosphate. XTP + H2O <=> Xanthosine 5'-phosphate + Diphosphate (R02720, EC 3.6.1.66). Catalysed by XTP/dITP diphosphohydrolase: rdgB (KH389_25430).
- dIDP <=> dITP. ATP + dIDP <=> ADP + dITP (R03530, EC 2.7.4.6). Catalysed by nucleoside-diphosphate kinase: ndk.
- dITP => 2'-Deoxyinosine 5'-phosphate. dITP + H2O <=> 2'-Deoxyinosine 5'-phosphate + Diphosphate (R03531, EC 3.6.1.66). Catalysed by XTP/dITP diphosphohydrolase: rdgB.
- 2'-Deoxyinosine 5'-phosphate => Deoxyinosine. 2'-Deoxyinosine 5'-phosphate + H2O <=> Deoxyinosine + Orthophosphate (R12958, EC 3.1.3.5). Catalysed by 5'-nucleotidase: KH389_09605; 5'/3'-nucleotidase: surE.
- IDP <=> ITP. ATP + IDP <=> ADP + ITP (R00722, EC 2.7.4.6). Catalysed by nucleoside-diphosphate kinase: ndk.
- dAMP <=> dADP. ATP + dAMP <=> ADP + dADP (R01547, EC 2.7.4.3). Catalysed by adenylate kinase: adk.
- dAMP => Deoxyadenosine. dAMP + H2O <=> Deoxyadenosine + Orthophosphate (R02088, EC 3.1.3.5). Catalysed by 5'-nucleotidase: KH389_09605; 5'/3'-nucleotidase: surE.

Modules complete in this genome:
- Adenine ribonucleotide biosynthesis, IMP => ADP,ATP (M00049)
- Guanine ribonucleotide biosynthesis, IMP => GDP,GTP (M00050)
- Pyrimidine ribonucleotide biosynthesis, UMP => UDP/UTP,CDP/CTP (M00052)
- Deoxyribonucleotide biosynthesis, ADP/GDP/CDP/UDP => dATP/dGTP/dCTP/dUTP (M00053)
- Pyrimidine deoxyribonucleotide biosynthesis, UDP => dTTP (M00938)
- Guanine ribonucleotide degradation, GMP => Urate (M00959)
- Adenine ribonucleotide degradation, AMP => Urate (M00958)
